Sphingomonas_sp__MAG_02__testmultiplegenomes_RAST_fbamodel_SEED_model (TheMEMOLab/SalmonMicrobialGenomeAtlas_SMGA): Alanine, aspartate and glutamate metabolism
Organism: Sphingomonas sp.
14 reactions and 20 genes.
The model file names no subsystems; reactions are grouped by the subsystem or pathway that their identifiers have in BiGG, VMH, KEGG or MetaCyc, so a group may be only a fragment of its pathway.

- H2O + O2 + L-Aspartate => NH3 + H2O2 + Oxaloacetate in the cytosol_0. L-Aspartic acid:oxygen oxidoreductase (deaminating) (EC 1.4.3.16, 1.4.3.2), encoded by Sphingomonas_sp._MAG_02__testmultiplegenomes.RAST.CDS.1431.
- 2-Oxoglutarate + L-Aspartate <=> L-Glutamate + Oxaloacetate in the cytosol_0. L-Aspartate:2-oxoglutarate aminotransferase (EC 2.6.1.1), encoded by Sphingomonas_sp._MAG_02__testmultiplegenomes.RAST.CDS.1043 or (Sphingomonas_sp._MAG_02__testmultiplegenomes.RAST.CDS.3153 or Sphingomonas_sp._MAG_02__testmultiplegenomes.RAST.CDS.2363).
- L-Glutamine + D-fructose-6-phosphate <=> L-Glutamate + D-Glucosamine phosphate in the cytosol_0. L glutamine D fructose 6 phosphate isomerase deaminating (EC 2.6.1.16), encoded by Sphingomonas_sp._MAG_02__testmultiplegenomes.RAST.CDS.809.
- H2O + NAD + L-Glutamate <=> NADH + NH3 + 2-Oxoglutarate + H+ in the cytosol_0. L-Glutamate:NAD+ oxidoreductase (deaminating) (EC 1.4.1.2, 1.4.1.3, 1.4.1.4), encoded by Sphingomonas_sp._MAG_02__testmultiplegenomes.RAST.CDS.3249.
- H2O + NADP + L-Glutamate <=> NADPH + NH3 + 2-Oxoglutarate + H+ in the cytosol_0. L-Glutamate:NADP+ oxidoreductase (deaminating) (EC 1.4.1.3, 1.4.1.4), encoded by (Sphingomonas_sp._MAG_02__testmultiplegenomes.RAST.CDS.2228 or Sphingomonas_sp._MAG_02__testmultiplegenomes.RAST.CDS.3704) or Sphingomonas_sp._MAG_02__testmultiplegenomes.RAST.CDS.2225.
- NADP + 2 L-Glutamate <=> NADPH + 2-Oxoglutarate + L-Glutamine + H+ in the cytosol_0. L-Glutamate:NADP+ oxidoreductase (transaminating) (EC 1.4.1.13), encoded by (Sphingomonas_sp._MAG_02__testmultiplegenomes.RAST.CDS.2228 or Sphingomonas_sp._MAG_02__testmultiplegenomes.RAST.CDS.3704) and Sphingomonas_sp._MAG_02__testmultiplegenomes.RAST.CDS.2225.
- H2O + ATP + L-Aspartate + L-Glutamine => PPi + AMP + L-Glutamate + 2 H+ + L-Asparagine in the cytosol_0. L-aspartate:L-glutamine amido-ligase (AMP-forming) (EC 6.3.5.4), encoded by Sphingomonas_sp._MAG_02__testmultiplegenomes.RAST.CDS.519 or Sphingomonas_sp._MAG_02__testmultiplegenomes.RAST.CDS.541.
- ATP + NH3 + L-Glutamate => ADP + Phosphate + L-Glutamine + H+ in the cytosol_0. L-Glutamate:ammonia ligase (ADP-forming) (EC 6.3.1.2), encoded by Sphingomonas_sp._MAG_02__testmultiplegenomes.RAST.CDS.267.
- H2O + L-Glutamine => NH3 + L-Glutamate in the cytosol_0. L-Glutamine amidohydrolase (EC 3.5.1.2, 3.5.1.38, 6.3.5.4), encoded by Sphingomonas_sp._MAG_02__testmultiplegenomes.RAST.CDS.2888 or Sphingomonas_sp._MAG_02__testmultiplegenomes.RAST.CDS.2140 or Sphingomonas_sp._MAG_02__testmultiplegenomes.RAST.CDS.2886.
- 2 H2O + NADP + 1-Pyrroline-5-carboxylate <=> NADPH + L-Glutamate + H+ in the cytosol_0. S 1 pyrroline 5 carboxylate NADP plus oxidoreductase (EC 1.5.1.12), encoded by Sphingomonas_sp._MAG_02__testmultiplegenomes.RAST.CDS.2264.
- H2O + 2 ATP + CO2 + NH3 => 2 ADP + Phosphate + 3 H+ + Carbamoylphosphate in the cytosol_0. Carbon dioxide ammonia ligase ADP forming carbamate phosphorylating (EC 6.3.4.16, 6.3.4.16-), encoded by Sphingomonas_sp._MAG_02__testmultiplegenomes.RAST.CDS.1339.
- H2O + NAD + L-Alanine <=> NADH + NH3 + Pyruvate + H+ in the cytosol_0. L-Alanine:NAD+ oxidoreductase (deaminating) (EC 1.4.1.1), encoded by Sphingomonas_sp._MAG_02__testmultiplegenomes.RAST.CDS.762.
- ATP + L-Aspartate + Citrulline => PPi + AMP + 2 H+ + L-Argininosuccinate in the cytosol_0. L-Citrulline:L-aspartate ligase (AMP-forming) (EC 6.3.4.5), encoded by Sphingomonas_sp._MAG_02__testmultiplegenomes.RAST.CDS.528.
- L-Argininosuccinate <=> L-Arginine + Fumarate in the cytosol_0. 2 Nomega L argininosuccinate arginine lyase fumarate forming (EC 4.3.2.1), encoded by Sphingomonas_sp._MAG_02__testmultiplegenomes.RAST.CDS.3486.

Genes: Sphingomonas_sp._MAG_02__testmultiplegenomes.RAST.CDS.1431, Sphingomonas_sp._MAG_02__testmultiplegenomes.RAST.CDS.519, Sphingomonas_sp._MAG_02__testmultiplegenomes.RAST.CDS.541, Sphingomonas_sp._MAG_02__testmultiplegenomes.RAST.CDS.3486, Sphingomonas_sp._MAG_02__testmultiplegenomes.RAST.CDS.809, Sphingomonas_sp._MAG_02__testmultiplegenomes.RAST.CDS.3249, Sphingomonas_sp._MAG_02__testmultiplegenomes.RAST.CDS.267, Sphingomonas_sp._MAG_02__testmultiplegenomes.RAST.CDS.1339, Sphingomonas_sp._MAG_02__testmultiplegenomes.RAST.CDS.2888, Sphingomonas_sp._MAG_02__testmultiplegenomes.RAST.CDS.2140, Sphingomonas_sp._MAG_02__testmultiplegenomes.RAST.CDS.2886, Sphingomonas_sp._MAG_02__testmultiplegenomes.RAST.CDS.2228, Sphingomonas_sp._MAG_02__testmultiplegenomes.RAST.CDS.3704, Sphingomonas_sp._MAG_02__testmultiplegenomes.RAST.CDS.2225, Sphingomonas_sp._MAG_02__testmultiplegenomes.RAST.CDS.762, Sphingomonas_sp._MAG_02__testmultiplegenomes.RAST.CDS.1043, Sphingomonas_sp._MAG_02__testmultiplegenomes.RAST.CDS.3153, Sphingomonas_sp._MAG_02__testmultiplegenomes.RAST.CDS.2363, Sphingomonas_sp._MAG_02__testmultiplegenomes.RAST.CDS.528, Sphingomonas_sp._MAG_02__testmultiplegenomes.RAST.CDS.2264